One subsystem of Model Exported from COBRA Toolbox (hongzhonglu/yeast_GEM_multi_omics_analysis), a genome-scale metabolic model of Saccharomyces cerevisiae S288C: 6 reactions and 2 genes.

1. bicarbonate formation
   carbon dioxide + H2O <-> bicarbonate + H+  (cytoplasm)

2. bicarbonate formation
   carbon dioxide + H2O <-> bicarbonate + H+  (cytoplasm)

3. bicarbonate formation
   carbon dioxide + H2O <-> bicarbonate + H+  (cytoplasm)
   Genes: NCE103

4. bicarbonate formation
   carbon dioxide + H2O <-> bicarbonate + H+  (cytoplasm)

5. nitric oxide, NADH2:oxygen oxidoreductase
   NADH + 2 oxygen + 2 nitric oxide -> H+ + NAD + 2 nitrate  (cytoplasm)
   Genes: YHB1
   Note: added after new annotation (PR #142) | MetaNetX ID curated (PR #220) | KEGG ID curated (PR #220)

6. nitric oxide, NADPH2:oxygen oxidoreductase
   NADPH + 2 oxygen + 2 nitric oxide -> H+ + NADP(+) + 2 nitrate  (cytoplasm)
   Genes: YHB1
   Note: added after new annotation (PR #142)

Genes: NCE103, YHB1

Subsystem: Nitrogen metabolism